One subsystem of AGORA2 Ureaplasma urealyticum serovar 12 str ATCC 33696, a genome-scale metabolic model of Ureaplasma urealyticum serovar 12 str ATCC 33696, version 2.01: 8 reactions and 4 genes.

1. Purine nucleoside:orthophosphate ribosyltransferase
   Nebularine + hydrogenphosphate ⇌ Purine + alpha-D-Ribose 1-phosphate  (cytosol)
   Genes: WP_004026174.1

2. Purine-Nucleoside Phosphorylase (Guanosine), EC 2.4.2.1, 2.4.2.15
   Guanosine + hydrogenphosphate ⇌ Guanine + alpha-D-Ribose 1-phosphate  (cytosol)
   Genes: UUR12_RS02855 or WP_004026174.1

3. Purine-Nucleoside Phosphorylase (Deoxyguanosine), EC 2.4.2.1, 2.4.2.4
   Deoxyguanosine + hydrogenphosphate ⇌ 2-Deoxy-D-ribose 1-phosphate + Guanine  (cytosol)
   Genes: UUR12_RS02855 or WP_004026174.1

4. Purine-Nucleoside Phosphorylase (Deoxyadenosine), EC 2.4.2.1
   2-deoxyadenosine + hydrogenphosphate ⇌ 2-Deoxy-D-ribose 1-phosphate + Adenine  (cytosol)
   Genes: UUR12_RS02855 or WP_004026174.1

5. Purine-Nucleoside Phosphorylase (Deoxyinosine), EC 2.4.2.1, 2.4.2.4
   Deoxyinosine + hydrogenphosphate ⇌ 2-Deoxy-D-ribose 1-phosphate + Hypoxanthine  (cytosol)
   Genes: UUR12_RS02855 or WP_004026174.1

6. Purine-Nucleoside Phosphorylase (Inosine), EC 2.4.2.1, 2.4.2.15
   Inosine + hydrogenphosphate ⇌ Hypoxanthine + alpha-D-Ribose 1-phosphate  (cytosol)
   Genes: UUR12_RS02855 or WP_004026174.1

7. Urate-3-ribonucleoside:orthophosphate D-ribosyltransferase
   hydrogenphosphate + Urate-3-ribonucleoside ⇌ alpha-D-Ribose 1-phosphate + Urate  (cytosol)
   Genes: UUR12_RS03340

8. Xanthine phosphoribosyltransferase, reversible, EC 2.4.2.22, 2.4.2.8
   Diphosphate + Xanthosine 5-phosphate ⇌ 5-Phospho-alpha-D-ribose 1-diphosphate + Xanthine  (cytosol)
   Genes: UUR12_RS00580

Genes: WP_004026174.1, UUR12_RS02855, UUR12_RS03340, UUR12_RS00580

Subsystem: Purine catabolism